One subsystem of AGORA2 Staphylococcus aureus subsp aureus IS 111, a genome-scale metabolic model of Staphylococcus aureus subsp aureus IS 111, version 2.01: 7 reactions and 4 genes.

1. 5-aminosalicylic acid acetylation
   5-Aminosalicylic Acid (Mesalamine) [extracellular space] + Acetyl-CoA [cytosol] => N-Acetyl-5-Aminosalicylic Acid [extracellular space] + CoA [cytosol]
   Genes: 904782.3.125_49.peg

2. Glycerone Phosphate Phosphohydrolase (Fostamatinib)
   O2 [extracellular space] + R788 (Fostamatinib) [extracellular space] => CO2 [extracellular space] + H+ [cytosol] + phosphate [cytosol] + R406 [extracellular space]
   Genes: 904782.3.499.peg

3. Chloramphenicol Microbiota nitroreduction
   Chloramphenicol + H+ + NADPH <=> H2O + NADP+ + Nitrosochloramphenicol  (cytosol)
   Genes: 904782.3.964.peg

4. Clonazepam Microbiota nitroreduction
   Clonazepam + 3 H+ + 3 NADPH <=> 7-Aminoclonazepam + 2 H2O + 3 NADP+  (cytosol)
   Genes: 904782.3.964.peg

5. Cytidine Deaminase (Gemcitabine)
   Gemcitabine + H2O + H+ => 2,2-Difluorodeoxyuridine + Ammonium  (cytosol)
   Genes: 904782.3.1365.peg

6. 5-aminosalicylic acid acetylation
   Acetyl-CoA [cytosol] + Isoniazid [extracellular space] <=> N-Acetylisoniazid [extracellular space] + CoA [cytosol]
   Genes: 904782.3.125_49.peg

7. Nitrazepam Microbiota nitroreduction
   3 H+ + 3 NADPH + Nitrazepam, Benzalin, Neozepam <=> 7-Amino Nitrozepam + 2 H2O + 3 NADP+  (cytosol)
   Genes: 904782.3.964.peg

Genes: 904782.3.125_49.peg, 904782.3.499.peg, 904782.3.964.peg, 904782.3.1365.peg

Subsystem: Drug metabolism